4-aminobutanoate degradation II in an organism or community that the file does not name
Subsystem of output (mishakula-group/BioEMMA_article), a genome-scale metabolic model of an organism or community that the file does not name. It holds 3 reactions and 8 genes.

1. beta-alanine:2-oxoglutarate aminotransferase (rxn00657_c0), EC 2.6.1.19
   2-Oxoglutarate + beta-Alanine <-> L-Glutamate + 3-Oxopropanoate  (cytosol)
   Genes: GJPNBCKF_00716

2. 4-Aminobutanoate:2-oxoglutarate aminotransferase (rxn01204_c0), EC 2.6.1.19
   2-Oxoglutarate + GABA <-> L-Glutamate + 4-Oxobutanoate  (cytosol)
   Genes: GJPNBCKF_00716

3. Succinate-semialdehyde:NADP+ oxidoreductase (rxn00509_c0), EC 1.2.1.16
   H2O + NADP + 4-Oxobutanoate -> 2 H+ + NADPH + Succinate  (cytosol)
   Genes: GJPNBCKF_00715 or GJPNBCKF_02933 or GJPNBCKF_03333 or GJPNBCKF_03409 or GJPNBCKF_03979 or GJPNBCKF_04011 or GJPNBCKF_04182